Oxidative phosphorylation in Homo sapiens
Subsystem of blankName (saracardoso/Metabolic_Models), a genome-scale metabolic model of Homo sapiens. It holds 10 reactions and 100 genes.

1. MAR03975, EC 3.6.1.1
   H2O + PPi => H+ + 2 Pi  (endoplasmic reticulum)
   Genes: LHPP or PPA2 or PRUNE1 or PPA1
   Evidence: PMID 10542310, 16300924

2. MAR03977, EC 3.6.1.1
   H2O + PPi => H+ + 2 Pi  (cytosol)
   Genes: LHPP or PPA2 or PRUNE1 or PPA1
   Evidence: PMID 10542310, 16300924

3. MAR03979, EC 3.6.1.1
   H2O + PPi => H+ + 2 Pi  (peroxisome)
   Genes: LHPP or PPA2 or PRUNE1 or PPA1
   Evidence: PMID 10542310, 16300924

4. MAR06911, EC 1.5.5.1
   FADH2 + ubiquinone <=> FAD + ubiquinol  (mitochondria)
   Genes: ETFB or ETFA or SDHC or ETFDH

5. MAR06912, EC 3.6.1.1
   H2O + PPi => H+ + 2 Pi  (mitochondria)
   Genes: LHPP or PPA2 or PRUNE1 or PPA1
   Evidence: PMID 10542310, 16300924

6. MAR06916, EC 3.6.1.3, 3.6.1.5, 3.6.3.1, 3.6.3.10, 3.6.3.14, 3.6.3.8, 3.6.3.9, 3.6.4.3, 3.6.4.4, 3.6.4.6, 3.6.4.12, 3.6.4.13
   ADP [mitochondria] + Pi [mitochondria] + 3 H+ [inner mitochondria] => ATP [mitochondria] + 2 H+ [mitochondria] + H2O [mitochondria]
   Genes: ATP5F1D and ATP5F1B and ATP5PB and ATP5F1E and ATP5MC2 and ATP5F1A and ATP5MC3 and ATP5PF and ATP5MJ and ATP5MC1 and ATP5F1C and ATP5MG and ATP5PD and ATP5ME and ATP5MK and MT-ATP6 and MT-ATP8 and ATP5MF and ATP5PO
   Evidence: PMID 2687158

7. MAR06921, EC 1.6.5.3
   5 H+ [mitochondria] + NADH [mitochondria] + ubiquinone [mitochondria] => NAD+ [mitochondria] + ubiquinol [mitochondria] + 4 H+ [inner mitochondria]
   Genes: NDUFAB1 and NDUFS1 and NDUFB4 and NDUFB2 and NDUFB7 and NDUFC1 and NDUFS8 and NDUFS7 and NDUFB3 and NDUFA8 and NDUFA1 and NDUFA5 and NDUFA10 and NDUFA2 and NDUFB5 and NDUFA9 and NDUFB10 and NDUFS6 and NDUFB11 and NDUFB9 and NDUFC2 and NDUFS2 and NDUFV3 and NDUFS4 and NDUFB6 and NDUFB8 and NDUFV1 and NDUFS5 and NDUFA3 and NDUFA11 and NDUFV2 and NDUFB1 and NDUFA12 and NDUFA6 and NDUFA13 and COXFA4 and MT-ND6 and MT-ND2 and MT-ND5 and MT-ND3 and MT-ND4 and MT-ND1 and MT-ND4L and NDUFS3
   Evidence: PMID 8443209

8. MAR06914, EC 1.9.3.1
   4 ferrocytochrome C [mitochondria] + 8 H+ [mitochondria] + O2 [mitochondria] => 4 ferricytochrome C [mitochondria] + 2 H2O [mitochondria] + 4 H+ [inner mitochondria]
   Genes: COX6A1 and COX7A2 and COX6B1 and COX7C and COX4I2 and COX4I1 and COX7B and COX5B and COX6A2 and COX6B2 and COX7A1 and COX6C and COX7B2 and COX8A and COX5A and COX8C and MT-CO2 and MT-CO1 and MT-CO3
   Evidence: PMID 3030416

9. MAR06918, EC 1.10.2.2
   2 ferricytochrome C [mitochondria] + 2 H+ [mitochondria] + ubiquinol [mitochondria] => 2 ferrocytochrome C [mitochondria] + ubiquinone [mitochondria] + 4 H+ [inner mitochondria]
   Genes: UQCRC1 and UQCR11 and UQCRC2 and UQCRB and UQCRQ and UQCRFS1 and UQCRH and CYC1 and UQCR10 and MT-CYB
   Evidence: PMID 459885

10. CYOOm3i
   4 ferrocytochrome C [mitochondria] + 7.92 H+ [mitochondria] + O2 [mitochondria] => 4 ferricytochrome C [mitochondria] + 1.96 H2O [mitochondria] + 0.02 O2- [mitochondria] + 4 H+ [inner mitochondria]
   Genes: COX6A1 and COX7A2 and COX6B1 and COX7C and COX4I2 and COX4I1 and COX7B and COX5B and COX6A2 and COX6B2 and COX7A1 and COX6C and COX7B2 and COX8A and COX5A and COX8C and MT-CO2 and MT-CO1 and MT-CO3 Closed in the default model.

Genes: LHPP, PPA2, PRUNE1, PPA1, ETFB, ETFA, SDHC, ETFDH, COX6A1, COX7A2, COX6B1, COX7C, COX4I2, COX4I1, COX7B, COX5B, COX6A2, COX6B2, COX7A1, COX6C, COX7B2, COX8A, COX5A, COX8C, MT-CO2, MT-CO1, MT-CO3, ATP5F1D, ATP5F1B, ATP5PB, ATP5F1E, ATP5MC2, ATP5F1A, ATP5MC3, ATP5PF, ATP5MJ, ATP5MC1, ATP5F1C, ATP5MG, ATP5PD, ATP5ME, ATP5MK, MT-ATP6, MT-ATP8, ATP5MF, ATP5PO, UQCRC1, UQCR11, UQCRC2, UQCRB, UQCRQ, UQCRFS1, UQCRH, CYC1, UQCR10, MT-CYB, NDUFAB1, NDUFS1, NDUFB4, NDUFB2, NDUFB7, NDUFC1, NDUFS8, NDUFS7, NDUFB3, NDUFA8, NDUFA1, NDUFA5, NDUFA10, NDUFA2, NDUFB5, NDUFA9, NDUFB10, NDUFS6, NDUFB11, NDUFB9, NDUFC2, NDUFS2, NDUFV3, NDUFS4, NDUFB6, NDUFB8, NDUFV1, NDUFS5, NDUFA3, NDUFA11, NDUFV2, NDUFB1, NDUFA12, NDUFA6, NDUFA13, COXFA4, MT-ND6, MT-ND2, MT-ND5, MT-ND3, MT-ND4, MT-ND1, MT-ND4L, NDUFS3